Nicotinate and nicotinamide metabolism in Prevotella sp. UBA641 (metagenomic species pangenome msp_1263c)
Subsystem of Gut microbiome atlas model msp_1263c, a genome-scale metabolic model of Prevotella sp. UBA641 (metagenomic species pangenome msp_1263c). It holds 16 reactions.
The model file names no subsystems; reactions are grouped by the subsystem or pathway that their identifiers have in BiGG, VMH, KEGG or MetaCyc, so a group may be only a fragment of its pathway.

1. NAD+ phosphohydrolase (rxn00076), EC 3.6.1.22, 3.6.1.9
   H2O + NAD => AMP + Nicotinamide ribonucleotide  (cytosol)

2. ATP:nicotinamide-nucleotide adenylyltransferase (rxn00105), EC 2.7.7.1, 2.7.7.18
   ATP + Nicotinamide ribonucleotide <=> NAD + PPi  (cytosol)

3. Nicotinamide-D-ribonucleotide amidohydrolase (rxn01669), EC 3.5.1.42
   H2O + Nicotinamide ribonucleotide => NH3 + Nicotinate ribonucleotide  (cytosol)

4. ATP:nicotinamide-nucleotide adenylyltransferase (rxn02155), EC 2.7.7.1, 2.7.7.18
   ATP + Nicotinate ribonucleotide <=> PPi + Deamido-NAD  (cytosol)

5. Deamido-NAD+:L-glutamine amido-ligase (AMP-forming) (rxn00190), EC 6.3.5.1
   H2O + ATP + L-Glutamine + Deamido-NAD => NAD + PPi + AMP + L-Glutamate  (cytosol)

6. Deamino-NAD+ nucleotidohydrolase (rxn02154), EC 3.6.1.9, 3.6.1.22
   H2O + Deamido-NAD => AMP + Nicotinate ribonucleotide  (cytosol)

7. Nicotinate D-ribonucleotide phosphohydrolase (rxn02400), EC 3.1.3.5
   H2O + Nicotinate ribonucleotide => Phosphate + H+ + Nicotinate D-ribonucleoside  (cytosol)

8. Nicotinate D-ribonucleoside:orthophosphate ribosyltransferase (rxn01647), EC 2.4.2.1
   Phosphate + Nicotinate D-ribonucleoside <=> Niacin + Ribose 1-phosphate  (cytosol)

9. N-Ribosylnicotinamide:orthophosphate ribosyltransferase (rxn01646), EC 2.4.2.1
   Phosphate + N-Ribosylnicotinamide <=> Nicotinamide + Ribose 1-phosphate  (cytosol)

10. Nicotinate-nucleotide:pyrophosphate phosphoribosyltransferase (rxn02402), EC 2.4.2.19
   CO2 + PPi + Nicotinate ribonucleotide <=> 2 H+ + PRPP + Quinolinate  (cytosol)

11. Nicotinamide ribonucleotide phosphohydrolase (rxn01670), EC 3.1.3.5
   H2O + Nicotinamide ribonucleotide => Phosphate + H+ + N-Ribosylnicotinamide  (cytosol)

12. ATP:NAD+ 2'-phosphotransferase (rxn00077), EC 2.7.1.23
   ATP + NAD => NADP + ADP  (cytosol)

13. NADPH:NAD+ oxidoreductase (B-specific) (rxn00083), EC 1.6.1.1, 1.6.1.2
   NAD + NADPH <=> NADH + NADP  (cytosol)

14. L-aspartate oxidase (rxn00338), EC 1.4.3.16
   O2 + L-Aspartate => H2O2 + H+ + Iminoaspartate  (cytosol)

15. quinolinate synthase (rxn02988), EC 2.5.1.72
   Glycerone-phosphate + Iminoaspartate => 2 H2O + Phosphate + H+ + Quinolinate  (cytosol)

16. nicotinate:NADP+ 6-oxidoreductase (hydroxylating) (rxn01261), EC 1.17.1.5
   NADPH + H+ + 6-Hydroxynicotinate => H2O + NADP + Niacin  (cytosol)